AGORA2 Salmonella enterica subsp enterica serovar Typhimurium str STm8: Terpenoid backbone biosynthesis
Organism: Salmonella enterica subsp enterica serovar Typhimurium str STm8
19 reactions and 18 genes.

1. 1-deoxy-D-xylulose 5-phosphate synthase, EC 4.1.3.37
   Glyceraldehyde 3-phosphate + H+ + Pyruvate → CO2 + 1-deoxy-D-xylulose 5-phosphate  (cytosol)
   Genes: 1218148.3.474.peg

2. 1-deoxy-D-xylulose reductoisomerase, reversible, EC 1.1.1.267
   1-deoxy-D-xylulose 5-phosphate + H+ + NADPH ⇌ 2-C-methyl-D-erythritol 4-phosphate + NADP+  (cytosol)
   Genes: B576_RS33870 or WP_000811905.1

3. 2-C-methyl-D-erythritol 4-phosphate cytidylyltransferase, EC 2.7.7.60
   2-C-methyl-D-erythritol 4-phosphate + CTP + H+ → 4-(cytidine 5-diphospho)-2-C-methyl-D-erythritol + Diphosphate  (cytosol)
   Genes: WP_000741650.1 or B576_RS40960

4. 4-(cytidine 5-diphospho)-2-C-methyl-D-erythritol kinase, EC 2.7.1.148
   4-(cytidine 5-diphospho)-2-C-methyl-D-erythritol + ATP → 2-phospho-4-(cytidine 5-diphospho)-2-C-methyl-D-erythritol + ADP + H+  (cytosol)
   Genes: B576_RS29760

5. 2-C-methyl-D-erythritol 2,4-cyclodiphosphate synthase, EC 4.6.1.12
   2-phospho-4-(cytidine 5-diphospho)-2-C-methyl-D-erythritol → 2-C-methyl-D-erythritol 2,4-cyclodiphosphate + CMP  (cytosol)
   Genes: B576_RS40955 or WP_001219245.1

6. 2C-methyl-D-erythritol 2,4 cyclodiphosphate dehydratase, EC 1.17.7.1
   2-C-methyl-D-erythritol 2,4-cyclodiphosphate + NADH → 1-hydroxy-2-methyl-2-(E)-butenyl 4-diphosphate + H2O + NAD+  (cytosol)
   Genes: B576_RS44345

7. 1-hydroxy-2-methyl-2-(E)-butenyl 4-diphosphate reductase (dmpp), EC 1.17.1.2
   1-hydroxy-2-methyl-2-(E)-butenyl 4-diphosphate + H+ + NADH → Dimethylallyl diphosphate + H2O + NAD+  (cytosol)
   Genes: B576_RS36720 or WP_001166422.1

8. Dimethylallyl-diphosphate:aspulvinone-E dimethylallyltransferase
   Aspulvinone E + 2 Dimethylallyl diphosphate ⇌ Aspulvinone H + 2 Diphosphate  (cytosol)
   Genes: B576_RS34730

9. 4-hydroxy-3-methylbut-2-enyl diphosphate reductase (NADP), reversible, EC 1.17.1.2
   1-hydroxy-2-methyl-2-(E)-butenyl 4-diphosphate + H+ + NADPH ⇌ Dimethylallyl diphosphate + H2O + NADP+  (cytosol)
   Genes: WP_001166422.1 or B576_RS36720

10. dimethylallyl-diphosphate:leachianone-G 2-dimethylallyltransferase
   Dimethylallyl diphosphate + Leachianone G ⇌ Diphosphate + Sophoraflavanone G  (cytosol)
   Genes: B576_RS35340

11. dimethylallyl-diphosphate:naringenin 8-dimethylallyltransferase
   Dimethylallyl diphosphate + Naringenin ⇌ Flavaprenin + Diphosphate  (cytosol)
   Genes: B576_RS45155 or WP_000139639.1

12. 1-hydroxy-2-methyl-2-(E)-butenyl 4-diphosphate reductase (ipdp), EC 1.17.1.2
   1-hydroxy-2-methyl-2-(E)-butenyl 4-diphosphate + H+ + NADH → H2O + Isopentenyl diphosphate + NAD+  (cytosol)
   Genes: B576_RS36720 or WP_001166422.1

13. geranylgeranyltranstransferase, EC 2.5.1.81
   2-trans,6-trans,10-trans-geranylgeranyl diphosphate(3-) + Isopentenyl diphosphate → all-trans-Pentaprenyl diphosphate + Diphosphate  (cytosol)
   Genes: WP_001047354.1 or B576_RS49185

14. trans-pentaprenyltranstransferase, EC 2.5.1.90
   Isopentenyl diphosphate + all-trans-Pentaprenyl diphosphate → all-trans-Hexaprenyl diphosphate + Diphosphate  (cytosol)
   Genes: B576_RS49185 or WP_001047354.1

15. trans-hexaprenyltranstransferase, EC 2.5.1.30
   all-trans-Hexaprenyl diphosphate + Isopentenyl diphosphate → all-trans-Heptaprenyl diphosphate + Diphosphate  (cytosol)
   Genes: WP_001047354.1 or B576_RS49185

16. all-trans-Heptaprenyltransferase, EC 2.5.1.90
   all-trans-Heptaprenyl diphosphate + Isopentenyl diphosphate → all-trans-Octaprenyl diphosphate + Diphosphate  (cytosol)
   Genes: B576_RS49185 or WP_001047354.1

17. isopentenyl-diphosphateNAD(P)+ oxidoreductase, EC 1.17.1.2
   1-hydroxy-2-methyl-2-(E)-butenyl 4-diphosphate + H+ + NADPH → H2O + Isopentenyl diphosphate + NADP+  (cytosol)
   Genes: WP_001166422.1 or B576_RS36720

18. S-prenyl-L-cysteine:oxygen oxidoreductase
   H2O + O2 + Prenyl-L-cysteine → L-cysteine + Hydrogen peroxide + Prenal  (cytosol)
   Genes: WP_000051472.1

19. solanesyl-diphosphate:4-hydroxybenzoate nonaprenyltransferase
   4-hydroxybenzoate + all-trans-Nonaprenyl diphosphate; solanesyl diphosphate ⇌ Nonaprenyl-4-hydroxybenzoate + Diphosphate  (cytosol)
   Genes: B576_RS34730